Glycerophospholipid metabolism - Actinobacillus genomosp. 2
KEGG pathway agk00564
Organism: Actinobacillus genomosp. 2 (Prokaryotes > Bacteria > other Gammaproteobacteria > Actinobacillus)
Genes are placed on KEGG's reference pathway by orthology. The organism may not use every step.
Class: Metabolism > Lipid metabolism

Phosphatidylethanolamine (PE) biosynthesis, PA => PS => PE (module M00093, complete in this genome)
(1) Phosphatidate => CDP-diacylglycerol. CTP + Phosphatidate <=> Diphosphate + CDP-diacylglycerol (R01799, EC 2.7.7.41). Catalysed by phosphatidate cytidylyltransferase: NYR60_03200.
(2) CDP-diacylglycerol => Phosphatidylserine. CDP-diacylglycerol + L-Serine <=> CMP + Phosphatidylserine (R01800, EC 2.7.8.8). Catalysed by CDP-diacylglycerol---serine O-phosphatidyltransferase: pssA (NYR60_05565).
(3) Phosphatidylserine => Phosphatidylethanolamine. Phosphatidylserine <=> Phosphatidylethanolamine + CO2 (R02055, EC 4.1.1.65). Catalysed by phosphatidylserine decarboxylase: asd (NYR60_08615).

Further reactions
  sn-Glycero-3-phosphocholine => sn-Glycerol 3-phosphate + Choline. sn-Glycero-3-phosphocholine + H2O <=> Choline + sn-Glycerol 3-phosphate (R01030, EC 3.1.4.46). Catalysed by glycerophosphoryl diester phosphodiesterase: glpQ (NYR60_03430).
  sn-Glycerol 3-phosphate <=> Glycerone phosphate. sn-Glycerol 3-phosphate + NAD+ <=> Glycerone phosphate + NADH + H+ (R00842, EC 1.1.1.94). Catalysed by glycerol-3-phosphate dehydrogenase (NAD(P)+): gpsA (NYR60_08800).
  1-Acyl-sn-glycerol 3-phosphate => Phosphatidate. Phosphatidate + CoA <=> 1-Acyl-sn-glycerol 3-phosphate + Acyl-CoA (R02241, EC 2.3.1.51). Catalysed by 1-acyl-sn-glycerol-3-phosphate acyltransferase: NYR60_08420.
  sn-Glycerol 3-phosphate <=> Glycerone phosphate. sn-Glycerol 3-phosphate + NADP+ <=> Glycerone phosphate + NADPH + H+ (R00844, EC 1.1.1.94). Catalysed by glycerol-3-phosphate dehydrogenase (NAD(P)+): gpsA.
  sn-Glycerol 3-phosphate <=> Glycerone phosphate. sn-Glycerol 3-phosphate + FAD <=> Glycerone phosphate + FADH2 (R00848, EC 1.1.5.3). Catalysed by glycerol-3-phosphate dehydrogenase: glpA (NYR60_03425); glycerol-3-phosphate dehydrogenase subunit B: glpB (NYR60_03420); glycerol-3-phosphate dehydrogenase subunit C: glpC (NYR60_03415).
  sn-Glycerol 3-phosphate => 1-Acyl-sn-glycerol 3-phosphate. sn-Glycerol 3-phosphate + Acyl-CoA <=> 1-Acyl-sn-glycerol 3-phosphate + CoA (R00851, EC 2.3.1.15). Catalysed by glycerol-3-phosphate O-acyltransferase: plsB (NYR60_01245).
  sn-Glycerol 3-phosphate => 1-Acyl-sn-glycerol 3-phosphate. Acyl phosphate + sn-Glycerol 3-phosphate <=> 1-Acyl-sn-glycerol 3-phosphate + Orthophosphate (R12241, EC 2.3.1.275). Catalysed by acyl phosphate:glycerol-3-phosphate acyltransferase: plsY (NYR60_00065).
  sn-Glycero-3-phosphoethanolamine => Ethanolamine + sn-Glycerol 3-phosphate. sn-Glycero-3-phosphoethanolamine + H2O <=> Ethanolamine + sn-Glycerol 3-phosphate (R01470, EC 3.1.4.46). Catalysed by glycerophosphoryl diester phosphodiesterase: glpQ.
  CDP-diacylglycerol => Phosphatidylglycerophosphate. CDP-diacylglycerol + sn-Glycerol 3-phosphate <=> CMP + Phosphatidylglycerophosphate (R01801, EC 2.7.8.5). Catalysed by CDP-diacylglycerol---glycerol-3-phosphate 3-phosphatidyltransferase: pgsA (NYR60_03970).
  Phosphatidylglycerophosphate => Phosphatidylglycerol. Phosphatidylglycerophosphate + H2O <=> Phosphatidylglycerol + Orthophosphate (R02029, EC 3.1.3.27). Catalysed by phosphatidylglycerophosphatase A: NYR60_01040; phosphatidylglycerophosphatase B: NYR60_03180.

Modules complete in this genome
  Phosphatidylethanolamine (PE) biosynthesis, PA => PS => PE (M00093)
